Lactobacillus lindneri DSM 20690 = JCM 11027 (Tjmoutinho/Lactobacillus): Arginine and proline metabolism
Organism: Fructilactobacillus lindneri DSM 20690 = JCM 11027
11 reactions and 8 genes.
The model file names no subsystems; reactions are grouped by the subsystem or pathway that their identifiers have in BiGG, VMH, KEGG or MetaCyc, so a group may be only a fragment of its pathway.

1. Creatinine iminohydrolase, EC 3.5.4.1, 3.5.4.21
   H2O + H+ + Creatinine <=> NH3 + N-Methylhydantoin  (cytosol)
   Genes: 1122148_._5_._peg_._1033

2. L-glutamate 5-semialdehyde dehydratase (spontaneous)
   L-Glutamate5-semialdehyde => H2O + H+ + 1-Pyrroline-5-carboxylate  (cytosol)

3. L-Proline:NADP+ 5-oxidoreductase, EC 1.5.1.2
   NADP + L-Proline <=> NADPH + 2 H+ + 1-Pyrroline-5-carboxylate  (cytosol)
   Genes: 1122148_._5_._peg_._279

4. L-Proline:NAD+ 5-oxidoreductase, EC 1.5.1.2
   NAD + L-Proline <=> NADH + 2 H+ + 1-Pyrroline-5-carboxylate  (cytosol)
   Genes: 1122148_._5_._peg_._279

5. gamma-glutamyl-gamma aminobutyric acid dehydrogenase, EC 1.2.1.-
   H2O + NADP + gamma-glutamyl-gamma-butyraldehyde => NADPH + 2 H+ + gamma-Glutamyl-GABA  (cytosol)
   Genes: 1122148_._5_._peg_._1326

6. 4-Guanidinobutanoate amidinohydrolase, EC 3.5.3.7
   H2O + 4-Guanidinobutanoate <=> Urea + GABA  (cytosol)
   Genes: 1122148_._5_._peg_._252 or 1122148_._5_._peg_._253

7. N2-Acetyl-L-ornithine amidohydrolase, EC 3.5.1.14, 3.5.1.16
   H2O + N-Acetylornithine <=> Acetate + Ornithine  (cytosol)
   Genes: 1122148_._5_._peg_._149

8. L-ornithine carboxy-lyase (putrescine-forming), EC 4.1.1.17
   Ornithine + H+ => CO2 + Putrescine  (cytosol)
   Genes: 1122148_._5_._peg_._1331

9. Carbamoyl-phosphate:L-ornithine carbamoyltransferase, EC 2.1.3.3
   Ornithine + Carbamoylphosphate => Phosphate + H+ + Citrulline  (cytosol)
   Genes: 1122148_._5_._peg_._915

10. 4-aminobutanal:NAD+ 1-oxidoreductase, EC 1.2.1.-, 1.2.1.19, 1.2.1.3
   H2O + NAD + 4-Aminobutanal => NADH + 2 H+ + GABA  (cytosol)
   Genes: 1122148_._5_._peg_._1326

11. rxn05126, EC 1.2.1.-
   H2O + NAD + gamma-glutamyl-gamma-butyraldehyde => NADH + 2 H+ + gamma-Glutamyl-GABA  (cytosol)
   Genes: 1122148_._5_._peg_._1326